AGORA2 Escherichia coli 8 0566: Reactions with no subsystem
Organism: Escherichia coli 8 0566
38 reactions and 19 genes.

- ADP [cytosol] + 4 H+ [periplasm] + phosphate [cytosol] → ATP [cytosol] + H2O [cytosol] + 3 H+ [cytosol]. ATP synthase (four protons for one ATP), periplasmatic, no gene assigned.
- 2 H+ [cytosol] + 0.5 O2 [cytosol] + Ubiquinol-8 [cytosol] → H2O [cytosol] + 2 H+ [periplasm] + Ubiquinone-8 [cytosol]. cytochrome oxidase bd (ubiquinol-8: 2 protons), periplasmatic, no gene assigned.
- Formate [cytosol] + 3 H+ [cytosol] + Ubiquinone-8 [cytosol] → CO2 [cytosol] + 2 H+ [periplasm] + Ubiquinol-8 [cytosol]. formate dehydrogenase (quinone-8: 2 protons), periplasmatic, no gene assigned.
- Reduced FMN + Isethionic acid + O2 → FMN + glycolaldehyde + H2O + H+ + Sulfite in the cytosol. FMNH2-dependent monooxygenase (EC 1.14.14.5), encoded by WP_000056006.1 or BE82_RS16910.
- Reduced FMN + methanesulfonate + O2 → formaldehyde + FMN + H2O + H+ + Sulfite in the cytosol. FMNH2-dependent monooxygenase (methanesulfonate) (EC 1.14.14.34, 1.14.14.5, 1.14.14.), encoded by BE82_RS16910 or WP_000056006.1.
- ethanesulfonate + Reduced FMN + O2 → Acetaldehyde + FMN + H2O + H+ + Sulfite in the cytosol. FMNH2-dependent monooxygenase (ethanesulfonate), encoded by WP_000056006.1 or BE82_RS16910.
- butanesulfonate + Reduced FMN + O2 → Butanal + FMN + H2O + H+ + Sulfite in the cytosol. FMNH2-dependent monooxygenase (butanesulfonate) (EC 1.14.14.5), encoded by WP_000056006.1 or BE82_RS16910.
- Reduced FMN + hexanesulfonate + O2 → FMN + H2O + H+ + hexanal + Sulfite in the cytosol. FMN-dependent monooxygenase (hexanesulfonate), encoded by WP_000056006.1 or BE82_RS16910.
- Reduced FMN + O2 + sulfoacetate → FMN + glyoxylate + H2O + H+ + Sulfite in the cytosol. FMNH2-dependent monooxygenase (sulfoacetate), encoded by WP_000056006.1 or BE82_RS16910.
- 2 Fe2+ + H+ + NAD+ ⇌ 2 Fe3+ + NADH in the cytosol. Fe2 NAD oxidoreductase, encoded by BE82_RS17510.
- 0.0030965 10-Formyltetrahydrofolate + 0.0030965 2-Demethylmenaquinone 8 + 0.0030965 5-Methyltetrahydrofolate + 0.0030965 acyl carrier protein + 0.025011 Peptidoglycan polymer (n subunits) + 0.0030965 Adenosylcobalamin + 0.42793 L-alanine + 0.0030965 S-Adenosyl-L-methionine + 0.2467 L-arginine + 0.20083 L-asparagine + 0.20083 L-aspartate + 40.1102 ATP + 0.0030965 calcium(2+) + 0.0030965 Chloride + 0.010648 cardiolipin (tetraoctadecanoyl, n-C18:0) + 0.010648 cardiolipin (14-methyl-hexadecanoyl, anteiso-C17) + 0.010648 cardiolipin (15-methyl-hexadecanoyl, iso-C17) + 0.0030965 CoA + 0.0030965 Co2+ + 0.025011 core oligosaccharide lipid A + 0.084104 CTP + 0.0030965 Cu2+ + 0.076147 L-cysteine + 0.015764 dATP + 0.016277 dCTP + 0.016277 dGTP + DNA replication + 0.02504 dTDP-L-rhamnose + 0.015764 dTTP + 0.0030965 FAD + 0.0030965 Fe2+ + 0.0030965 Fe3+ + 0.21909 L-glutamine + 0.21909 L-glutamate + 0.50987 Glycine + 0.0030965 Reduced glutathione + 0.13541 GTP + 35.5403 H2O + 0.079264 L-histidine + 0.2418 L-isoleucine + 0.0030965 potassium + 0.02504 KDO(2)-lipid IV(A) with laurate + 0.37539 L-leucine + 0.28544 L-lysine + 0.1278 L-methionine + 0.0030965 magnesium + 0.0030965 Mn2+ + 0.0030965 Menaquinone 8 + 0.0030965 NAD+ + 0.0030965 NADP+ + 0.010648 phosphatidylethanolamine (dioctadecanoyl, n-C18:0) + 0.010648 Phosphatidylethanolamine (14-methyl-hexadecanoyl, anteiso-C17) + 0.010648 Phosphatidylethanolamine (15-methyl-hexadecanoyl, iso-C17) + 0.010648 Phosphatidylglycerol (dioctadecanoyl, n-C18:0) + 0.010648 Phosphatidylglycerol (14-methyl-hexadecanoyl, anteiso-C17) + 0.010648 Phosphatidylglycerol (15-methyl-hexadecanoyl, iso-C17) + 0.15452 L-phenylalanine + 0.0030965 Protoheme + 0.18435 L-proline + Protein biosynthesis + 0.0030965 Putrescine + 0.0030965 Pyridoxal 5-phosphate + 0.0030965 Ubiquinone-8 + 0.0030965 Riboflavin + RNA transcription + 0.17946 L-serine + 0.0030965 Siroheme + 0.0030965 sulfate + 0.0030965 Spermidine + 0.0030965 5,6,7,8-Tetrahydrofolate + 0.0030965 Thiamine diphosphate + 0.21107 L-threonine + 0.047202 L-tryptophan + 0.12068 L-tyrosine + 0.025011 Undecaprenyl diphosphate + 0.090832 UTP + 0.35223 L-valine + 0.0030965 Zinc → 0.025011 Peptidoglycan polymer (n-1 subunits) + 40 ADP + 0.0030965 apoprotein + Produced biomass + 0.0030965 Cobinamide + 0.0030965 5,6-Dimethylbenzimidazole + 40 H+ + 39.9969 phosphate + 0.4846 Diphosphate in the cytosol. bio1, no gene assigned.
- H+ + NADH + Riboflavin → NAD+ + Reduced riboflavin in the cytosol. flavin reductase (NAD) (EC 1.5.1.36, 1.5.1.41), encoded by BE82_RS18720.
- Reduced ferredoxin + NADP+ → Oxidized ferredoxin + H+ + NADPH in the cytosol. frdo (EC 1.18.1.2), encoded by BE82_RS02315 or WP_000796332.1 or WP_001287026.1.
- Reduced ferredoxin → Oxidized ferredoxin + Hydrogen in the cytosol. hydrogen:ferredoxin oxidoreductase (EC 1.12.7.2), no gene assigned.
- Hydrogen [cytosol] + 2 H+ [cytosol] + Ubiquinone-8 [cytosol] → 2 H+ [periplasm] + Ubiquinol-8 [cytosol]. hydrogenase (ubiquinone-8: 2 protons), periplasmatic, no gene assigned.
- Hydrogen [cytosol] + 2 H+ [cytosol] + Menaquinone 8 [cytosol] → 2 H+ [periplasm] + Menaquinol 8 [cytosol]. Hydrogenase (menaquinone8: 2 protons), periplasmatic, no gene assigned.
- 4 H+ [cytosol] + Menaquinol 8 [cytosol] + 0.5 O2 [cytosol] → H2O [cytosol] + 4 H+ [periplasm] + Menaquinone 8 [cytosol]. Cytochrome oxidase, proton pump (Menaquinol), periplasmatic, no gene assigned.
- H+ + Menaquinone 8 + NADH → Menaquinol 8 + NAD+ in the cytosol. NADH dehydrogenase (menaquinone-8 & 0 protons) (EC 1.6.5.3), encoded by BE82_RS16105 or WP_000211045.1.
- 2 H+ [cytosol] + Menaquinol 8 [cytosol] + 0.5 O2 [cytosol] → H2O [cytosol] + 2 H+ [periplasm] + Menaquinone 8 [cytosol]. cytochrome oxidase bd (menaquinol-8: 2 protons), periplasmatic, no gene assigned.
- Dimethyl sulfoxide + Menaquinol 8 → Dimethyl sulfide + H2O + Menaquinone 8 in the cytosol. Dimethyl sulfoxide reductase (Menaquinol 8) (EC 1.8.5.3), encoded by (BE82_RS21375 or BE82_RS17110) and (BE82_RS21365 or BE82_RS17120) and (BE82_RS17115 or BE82_RS21370).
- Dimethyl sulfoxide [periplasm] + Menaquinol 8 [cytosol] → Dimethyl sulfide [periplasm] + H2O [periplasm] + Menaquinone 8 [cytosol]. Dimethyl sulfoxide reductase (Menaquinol), periplasmatic, no gene assigned.
- 2 H+ [periplasm] + 3 Menaquinol 8 [cytosol] + Nitrite [periplasm] → 2 H2O [periplasm] + 3 Menaquinone 8 [cytosol] + Ammonium [periplasm]. Ammonia-forming cytochrome c nitrite reductase, periplasmic (Menaquinol), periplasmatic, no gene assigned.
- 2 H+ [cytosol] + Menaquinol 8 [cytosol] + Nitrate [cytosol] → H2O [cytosol] + 2 H+ [periplasm] + Menaquinone 8 [cytosol] + Nitrite [cytosol]. Nitrate reductase (Menaquinol-8), periplasmatic, no gene assigned.
- 6 Ferricytochrome c + 2 H2O + Ammonium ⇌ 6 Ferrocytochrome C + 8 H+ + Nitrite in the cytosol. Cytochrome c nitrite reductase (EC 1.7.2.2), encoded by BE82_RS01630.
- Menaquinol 8 [cytosol] + Nitrate [periplasm] → H2O [periplasm] + Menaquinone 8 [cytosol] + Nitrite [periplasm]. Respiratory nitrate reductase, periplasmic (Menaquinol), periplasmatic, no gene assigned.
- 2 H+ [periplasm] + Nitrite [periplasm] + 3 Ubiquinol-8 [cytosol] → 2 H2O [periplasm] + Ammonium [periplasm] + 3 Ubiquinone-8 [cytosol]. Ammonia-forming cytochrome c nitrite reductase, periplasmic (Ubiquinol), periplasmatic, no gene assigned.
- H+ + Menaquinol 8 + Trimethylamine N-oxide → H2O + Menaquinone 8 + trimethylamine in the cytosol. Trimethylamine N-oxide reductase (menaquinol 8) (EC 1.6.6.9), encoded by (BE82_RS17115 or BE82_RS21370) and (BE82_RS17120 or BE82_RS21365) and (BE82_RS21375 or BE82_RS17110).
- H+ [periplasm] + Menaquinol 8 [cytosol] + Trimethylamine N-oxide [periplasm] → H2O [periplasm] + Menaquinone 8 [cytosol] + trimethylamine [periplasm]. Trimethylamine N-oxide reductase menaquinol 8 (extracellular) irreversible, periplasmatic, no gene assigned.
- 2-Demethylmenaquinol 8 [cytosol] + H+ [periplasm] + Trimethylamine N-oxide [periplasm] ⇌ 2-Demethylmenaquinone 8 [cytosol] + H2O [periplasm] + trimethylamine [periplasm]. Trimethylamine N-oxide reductase demethylmenaquinol 8 (extracellular), periplasmatic, no gene assigned.
- 2-Demethylmenaquinone 8 + Hydrogen → 2-Demethylmenaquinol 8 in the cytosol. Hydrogenase (Demethylmenaquinone-8: 2 protons) (EC 1.12.99.6), encoded by BE82_RS06865 and (BE82_RS16730 or BE82_RS06850).
- 2-Demethylmenaquinol 8 + Dimethyl sulfoxide → 2-Demethylmenaquinone 8 + Dimethyl sulfide + H2O in the cytosol. Dimethyl sulfoxide reductase (Demethylmenaquinol 8) (EC 1.8.5.3), encoded by (BE82_RS21370 or BE82_RS17115) and (BE82_RS21365 or BE82_RS17120) and (BE82_RS17110 or BE82_RS21375).
- 2-Demethylmenaquinone 8 + H+ + NADH → 2-Demethylmenaquinol 8 + NAD+ in the cytosol. NADH dehydrogenase (demethylmenaquinone-8 & 0 protons) (EC 1.6.5.3), encoded by WP_000211045.1 or BE82_RS16105.
- 2-Demethylmenaquinol 8 [cytosol] + Dimethyl sulfoxide [periplasm] → 2-Demethylmenaquinone 8 [cytosol] + Dimethyl sulfide [periplasm] + H2O [periplasm]. Dimethyl sulfoxide reductase (2-demethylmenaquinone), periplasmatic, no gene assigned.
- 2-Demethylmenaquinol 8 + H+ + Trimethylamine N-oxide → 2-Demethylmenaquinone 8 + H2O + trimethylamine in the cytosol. Trimethylamine N-oxide reductase (demethylmenaquinol 8) (EC 1.6.6.9), encoded by (BE82_RS21375 or BE82_RS17110) and (BE82_RS21365 or BE82_RS17120) and (BE82_RS21370 or BE82_RS17115).
- H+ + NADH + Ubiquinone-8 → NAD+ + Ubiquinol-8 in the cytosol. NADH dehydrogenase (ubiquinone-8 ) (EC 1.6.5.3), encoded by WP_000211045.1 or BE82_RS16105.
- 4.5 H+ [cytosol] + NADH [cytosol] + Ubiquinone-8 [cytosol] → 3.5 H+ [periplasm] + NAD+ [cytosol] + Ubiquinol-8 [cytosol]. NADH dehydrogenase (ubiquinone-8 & 3.5 protons), periplasmatic, no gene assigned.
- 2 H+ [cytosol] + Nitrate [cytosol] + Ubiquinol-8 [cytosol] → H2O [cytosol] + 2 H+ [periplasm] + Nitrite [cytosol] + Ubiquinone-8 [cytosol]. Nitrate reductase (Ubiquinol-8), periplasmatic, no gene assigned.
- Nitrate [periplasm] + Ubiquinol-8 [cytosol] → H2O [periplasm] + Nitrite [periplasm] + Ubiquinone-8 [cytosol]. Respiratory nitrate reductase, periplasmic (Ubiquinol), periplasmatic, no gene assigned.